Pathway: Monobactam biosynthesis - Sphingopyxis macrogoltabida EY-1
KEGG pathway smag00261
Organism: Sphingopyxis macrogoltabida EY-1 (Prokaryotes > Bacteria > Alphaproteobacteria > Sphingopyxis)
Genes are placed on KEGG's reference pathway by orthology. The organism may not use every step.
Class: Metabolism > Biosynthesis of other secondary metabolites

Monobactams are beta-lactam antibiotics containing a monocyclic beta-lactam nucleus, which is structurally different from penicillin and cephalosporin core structures with another fused ring. This diagram shows biosynthesis of nocardicin A, a naturally occurring monobactam, via the pentapeptide formed by condensation of L-4-hydroxyphenylglycine (L-pHPG), L-arginine and L-serine. Other naturally occurring monobactams are also shown but the biosynthetic pathway is not yet fully characterized. Sulfazecin and other 3-aminomonobactamic acid derivatives are derived from serine or threonine, and tabtoxinine-beta-lactam is a phytotoxin. Aztreonam, a synthetic monobactam originally isolated as SQ 26,180 from Chromobacterium violaceum, is the first clinically used monobactam.

Reactions:
L-Aspartate => 4-Phospho-L-aspartate. ATP + L-Aspartate <=> ADP + 4-Phospho-L-aspartate (R00480, EC 2.7.2.4). Catalysed by aspartate kinase: AN936_05680, AN936_13970.
Sulfate => Adenylyl sulfate. ATP + Sulfate <=> Diphosphate + Adenylyl sulfate (R00529, EC 2.7.7.4). Catalysed by bifunctional enzyme CysN/CysC: AN936_08615, AN936_15435; sulfate adenylyltransferase subunit 2: AN936_08610, AN936_15440.
Pyruvate + L-Aspartate 4-semialdehyde => (2S,4S)-4-Hydroxy-2,3,4,5-tetrahydrodipicolinate. L-Aspartate 4-semialdehyde + Pyruvate <=> (2S,4S)-4-Hydroxy-2,3,4,5-tetrahydrodipicolinate + H2O (R10147, EC 4.3.3.7). Catalysed by 4-hydroxy-tetrahydrodipicolinate synthase: AN936_11775.
(2S,4S)-4-Hydroxy-2,3,4,5-tetrahydrodipicolinate => 2,3,4,5-Tetrahydrodipicolinate. 2,3,4,5-Tetrahydrodipicolinate + NAD+ + H2O <=> (2S,4S)-4-Hydroxy-2,3,4,5-tetrahydrodipicolinate + NADH + H+ (R04198, EC 1.17.1.8). Catalysed by 4-hydroxy-tetrahydrodipicolinate reductase: AN936_22325.
(2S,4S)-4-Hydroxy-2,3,4,5-tetrahydrodipicolinate => 2,3,4,5-Tetrahydrodipicolinate. 2,3,4,5-Tetrahydrodipicolinate + NADP+ + H2O <=> (2S,4S)-4-Hydroxy-2,3,4,5-tetrahydrodipicolinate + NADPH + H+ (R04199, EC 1.17.1.8). Catalysed by 4-hydroxy-tetrahydrodipicolinate reductase: AN936_22325.

Other genes on the map:
AN936_16380: aspartate-semialdehyde dehydrogenase [K00133; EC 1.2.1.11]
